KBase model GCF_000196135.1, a genome-scale metabolic model of Wolinella succinogenes DSM 1740: subsystems with one or two reactions
The model file names no subsystems; reactions are grouped by the subsystem or pathway that their identifiers have in BiGG, VMH, KEGG or MetaCyc, so a group may be only a fragment of its pathway.

Biosynthesis of siderophore group nonribosomal peptides
- H2O + Isochorismate -> Pyruvate + 2,3-Dihydroxy-2,3-dihydrobenzoate in the cytosol. Isochorismate pyruvate-hydrolase (EC 3.3.2.1), encoded by WS_RS07860.

Cysteine Metabolism
- H2O + ATP + GTP + Sulfate <-> Phosphate + PPi + GDP + H+ + APS in the cytosol. Sulfate adenyltransferase, encoded by WS_RS04850 and WS_RS04855.
- H2S2O3 + O-Acetyl-L-serine + trdrd -> Acetate + H+ + Sulfite + L-Cysteine + trdox in the cytosol. O3-acetyl-L-serine:thiosulfate 2-amino-2-carboxyethyltransferase (reducing, L-cysteine-forming) (EC 2.5.1.47, 2.5.1.49), encoded by WS_RS05685.

S-adenosyl-L-methionine cycle I
- S-Ribosylhomocysteine -> Homocysteine + 4-5-dihydroxy-2-3-pentanedione in the cytosol. S-ribosylhomocysteine lyase (EC 4.4.1.21), encoded by WS_RS10035.

Phenylalanine metabolism
- H2O + H+ + 2-Phenylacetamide <-> NH3 + PACT in the cytosol. 2-phenylacetamide amidohydrolase (EC 3.5.1.4), encoded by WS_RS07885 and WS_RS02065.
- 2-Oxoglutarate + L-Phenylalanine <-> L-Glutamate + Phenylpyruvate in the cytosol. L-Phenylalanine:2-oxoglutarate aminotransferase (EC 2.6.1.1, 2.6.1.5, 2.6.1.57), encoded by WS_RS09405.

(aminomethyl)phosphonate degradation
- H2O + PPi -> 2 Phosphate + H+ in the cytosol. diphosphate phosphohydrolase (EC 3.6.1.1), encoded by WS_RS08400.

Lipid A-core biosynthesis (E. coli K-12)
- 3 H+ + kdo2-lipid a + ADP-L-glycero-D-manno-heptose <-> ADP + heptosyl-kdo2-lipidA in the cytosol. heptosyltransferase I (LPS core synthesis) (EC 2.4.-.-), encoded by WS_RS08970.
- ADP-L-glycero-D-manno-heptose + heptosyl-kdo2-lipidA <-> ADP + heptosyl-heptosyl-kdo2-lipidA in the cytosol. heptosyltransferase II (LPS core synthesis) (EC 2.-.-.-), encoded by WS_RS06920 and WS_RS10525.

Purine and Pyrimidine Biosynthesis
- S-Dihydroorotate + Menaquinone 8 -> Orotate + Menaquinol 8 in the cytosol. dihydroorotic acid (menaquinone-8) (EC 1.3.3.1), encoded by WS_RS10450.

superpathway of phospholipid biosynthesis I (bacteria)
- Glycerol-3-phosphate + strcoa -> CoA + 1-octadecanoyl-sn-glycerol 3-phosphate in the cytosol. acyl-CoA:sn-glycerol-3-phosphate 1-O-acyltransferase (EC 2.3.1.15), encoded by WS_RS00025 and WS_RS09350.

Carbon fixation in photosynthetic organisms
- Sedoheptulose 1,7-bisphosphate <-> Glycerone-phosphate + D-Erythrose4-phosphate in the cytosol. Sedoheptulose 1,7-bisphosphate D-glyceraldehyde-3-phosphate-lyase (EC 4.1.2.-, 4.1.2.13), encoded by WS_RS06130.
- D-fructose-6-phosphate + Glyceraldehyde3-phosphate <-> D-Xylulose5-phosphate + D-Erythrose4-phosphate in the cytosol. D-Fructose 6-phosphate:D-glyceraldehyde-3-phosphate glycolaldehyde transferase (EC 2.2.1.1), encoded by WS_RS02750.

Peptidoglycan Metabolism
- ATP + NH3 + Undecaprenyl-diphospho-N-acetylmuramoyl-(N-acetylglucosamine)-L-alanyl-D-glutamyl-L-lysyl-D-alanyl-D-alanine -> ADP + Phosphate + H+ + Undecaprenyl-diphospho-N-acetylmuramoyl-(N-acetylglucosamine)-L-alanyl-D-glutaminyl-L-lysyl-D-alanyl-D-alanine in the cytosol. Undecaprenyl-diphospho-N-acetylmuramoyl-(N-acetylglucosamine)- (EC 6.3.1.2), encoded by WS_RS10025.

Aminobenzoate degradation
- H2O + Benzamide -> NH3 + Benzoate in the cytosol. Acylamide aminohydrolase (EC 3.5.1.4), encoded by WS_RS07885 and WS_RS02065.

Sulfur metabolism
- APS + trdrd -> AMP + H+ + Sulfite + trdox in the cytosol. AMP,sulfite:thioredoxin-disulfide oxidoreductase(adenosine-5'-phosphosulfate-forming) (EC 1.8.4.10), encoded by WS_RS04860.
- 3-phosphoadenylylsulfate + trdrd -> Adenosine 3-5-bisphosphate + H+ + Sulfite + trdox in the cytosol. adenosine 3',5'-bisphosphate,sulfite:oxidized-thioredoxin oxidoreductase (3'-phosphoadenosine-5'-phosphosulfate -forming) (EC 1.8.4.8), encoded by WS_RS04860.

Fatty Acid Degradation
- NADH + H+ + (2E)-Octenoyl-CoA -> NAD + Octanoyl-CoA in the cytosol. acyl-CoA dehydrogenase (octanoyl-CoA), encoded by WS_RS08595.
- NADH + H+ + (2E)-Tetradecenoyl-CoA -> NAD + Myristoyl-CoA in the cytosol. acyl-CoA dehydrogenase (tetradecanoyl-CoA), encoded by WS_RS08595.

Pentose and glucuronate interconversions
- UTP + Glucose-1-phosphate <-> PPi + UDP-glucose in the cytosol. UTP:alpha-D-glucose-1-phosphate uridylyltransferase (EC 2.7.7.9), encoded by WS_RS01695.

Galactose metabolism
- ATP + D-Tagatose 6-phosphate <-> ADP + H+ + D-Tagatose 1,6-biphosphate in the cytosol. ATP:D-tagatose-6-phosphate 1-phosphotransferase (EC 2.7.1.11, 2.7.1.144, 2.7.1.56), encoded by WS_RS04945.

superoxide radicals degradation
- 2 H+ + 2 O2- -> O2 + H2O2 in the cytosol. Superoxide:superoxide oxidoreductase (EC 1.15.1.1), encoded by WS_RS08680 or WS_RS07490.

superpathway of chorismate metabolism
- H2O + GTP -> Formate + H+ + 7,8-Dihydroneopterin 3'-triphosphate in the cytosol. GTP 7,8-8,9-dihydrolase (EC 3.5.4.16), encoded by WS_RS05865.
- 1-4-Dihydroxy-2-naphthoate + Farnesylfarnesylgeraniol -> CO2 + PPi + 2-Demethylmenaquinol 8 in the cytosol. 1,4-dihydroxy-2-naphthoate octaprenyltransferase (EC 2.5.1.74), no gene assigned.

TCA cycle VII (acetate-producers)
- L-Malate + Ubiquinone-8 -> Oxaloacetate + Ubiquinol-8 in the cytosol. FAD-dependent malate dehydrogenase (EC 1.1.5.4, 1.1.99.16), encoded by WS_RS03730.

Oxidoreduction of electron transfer metabolites
- NADH [cytosol] + 4.5 H+ [cytosol] + Ubiquinone-8 [cytosol] <-> NAD [cytosol] + 3.5 H+ [extracellular space] + Ubiquinol-8 [cytosol]. NADH dehydrogenase (ubiquinone-8 & 3.5 protons) (EC 1.6.5.3), encoded by WS_RS02385 and WS_RS02405 and WS_RS02410 and WS_RS02395 and WS_RS02390 and WS_RS02355 and WS_RS02380 and WS_RS02400 and WS_RS08405 and WS_RS02350 and WS_RS02340 and WS_RS02360 and WS_RS02345.

rubber biosynthesis
- Isopentenyldiphosphate + Farnesyldiphosphate -> PPi + H+ + trans,trans,cis-Geranylgeranyl diphosphate in the cytosol. Farnesyl diphosphate:Isopentenyl diphosphate farnesyl cistransferase (EC 2.5.1.-), encoded by WS_RS09705.

Lipids
- NADH + H+ + (2E)-Hexadecenoyl-CoA -> NAD + Palmitoyl-CoA in the cytosol. acyl-CoA dehydrogenase (hexadecanoyl-CoA), encoded by WS_RS08595.
- 12 NADPH + Acetyl-CoA + 17 H+ + 6 Malonyl-CoA -> 5 H2O + 12 NADP + 7 CoA + 6 CO2 + Myristic acid in the cytosol. b-ketoacyl synthetase (n-C14:0), no gene assigned.

Butanoate metabolism
- NADH + H+ + Butanal <-> NAD + n-Butanol in the cytosol. rxn02527 (EC 1.1.1.-), encoded by WS_RS04635.
- ATP + CoA + Acetoacetate -> PPi + AMP + H+ + Acetoacetyl-CoA in the cytosol. Acetoacetate:CoA ligase (AMP-forming) (EC 6.2.1.16), encoded by WS_RS01175.

Fructose and mannose metabolism
- D-fructose-1-phosphate <-> Glycerone-phosphate + D-Glyceraldehyde in the cytosol. D-Fructose 1-phosphate D-glyceraldehyde-3-phosphate-lyase (EC 4.1.2.13), encoded by WS_RS06130.
- D-mannose-6-phosphate <-> D-Mannose1-phosphate in the cytosol. D-Mannose 6-phosphate 1,6-phosphomutase (EC 5.4.2.8), encoded by WS_RS09410.

Glutathione metabolism
- H2O + Cys-Gly <-> Glycine + L-Cysteine in the cytosol. L-cysteinylglycine dipeptidase (EC 3.4.11.1, 3.4.11.2, 3.4.11.23), encoded by WS_RS07990 or WS_RS06460 or WS_RS07745 or WS_RS07165.
- L-Glutamate + Cys-Gly -> H2O + GSH in the cytosol. glutathione gamma-glutamylaminopeptidase (EC 2.3.2.2, 3.4.19.13), no gene assigned.

ATP biosynthesis
- ADP [cytosol] + Phosphate [cytosol] + 4 H+ [extracellular space] <-> H2O [cytosol] + ATP [cytosol] + 3 H+ [cytosol]. F(1)-ATPase (EC 3.6.3.14, 7.1.2.2), encoded by WS_RS02545 and WS_RS02540 and WS_RS02535 and WS_RS02530 and WS_RS02525.

adenosylcobalamin biosynthesis II (aerobic)
- S-Adenosyl-L-methionine + UroporphyrinogenIII <-> S-Adenosyl-homocysteine + H+ + Precorrin 1 in the cytosol. S-adenosyl-L-methionine:uroporphyrinogen-III C-methyltransferase (EC 2.1.1.107), encoded by WS_RS04825.
- S-Adenosyl-L-methionine + Precorrin 1 <-> S-Adenosyl-homocysteine + Precorrin 2 in the cytosol. S-adenosyl-L-methionine:precorrin-1 C-methyltransferase (EC 2.1.1.107), encoded by WS_RS04825.

D-Alanine metabolism
- L-Alanine <-> D-Alanine in the cytosol. alanine racemase (EC 5.1.1.1), encoded by WS_RS03400.
- ATP + 2 D-Alanine -> ADP + Phosphate + H+ + Ala-Ala in the cytosol. D-AlanineD-Alanine ligase (ADP-forming) (EC 6.3.2.4), no gene assigned.

enterobacterial common antigen biosynthesis
- UDP-N-acetylglucosamine + Undecaprenylphosphate <-> UMP + Undecaprenyl diphospho N-acetyl-glucosamine in the cytosol. UDP-N-acetyl-D-glucosamine:undecaprenyl-phosphate N-acetyl-D-glucosamine phosphotransferase (EC 2.7.8.33), encoded by WS_RS08185.

aerobic respiration I (cytochrome c)
- Succinate + Ubiquinone-8 <-> Fumarate + Ubiquinol-8 in the cytosol. fumarate reductase complex (i.e. FRD, involved in anaerobic respiration, repressed in aerobic respiration) (EC 1.3.5.1, 1.3.99.1), encoded by (WS_RS03990 and WS_RS09025 and WS_RS06675) or (WS_RS03985 and WS_RS09030 and WS_RS06675 and WS_RS03990 and WS_RS09025).

Selenocompound metabolism
- H2O + ATP + Selenide <-> Phosphate + AMP + 2 H+ + Selenophosphate in the cytosol. ATP:selenide, water phosphotransferase (EC 2.7.9.3), encoded by WS_RS04800.

pyruvate fermentation to hexanol (engineered)
- NADH + H+ + (2E)-Hexenoyl-CoA -> NAD + Hexanoyl-CoA in the cytosol. trans-2-hexenoyl-CoA  reductase (NAD+) (EC 1.3.1.44), encoded by WS_RS08595.

beta-Alanine metabolism
- L-Aspartate + H+ -> CO2 + beta-Alanine in the cytosol. L-aspartate 1-carboxy-lyase (beta-alanine-forming) (EC 4.1.1.11, 4.1.1.15), encoded by WS_RS07915.
- ATP + beta-Alanine + Pantoate -> PPi + AMP + 2 H+ + PAN in the cytosol. (R)-Pantoate:beta-alanine ligase (AMP-forming) (EC 6.3.2.1), encoded by WS_RS00530.

long-chain fatty acid activation
- ATP + CoA + ocdca -> PPi + AMP + H+ + strcoa in the cytosol. acyl-coenzyme A ligase (EC 6.2.1.3), encoded by WS_RS01175.
- ATP + CoA + Myristic acid -> PPi + AMP + H+ + Myristoyl-CoA in the cytosol. acyl-coenzyme A ligase (EC 6.2.1.3), encoded by WS_RS01175.

Central Metabolism
- CO2 + H+ + Succinyl-CoA + Reducedferredoxin <-> CoA + 2-Oxoglutarate + Oxidizedferredoxin in the cytosol. 2-oxoglutarate synthase (rev) (EC 1.2.7.3), encoded by WS_RS05130 or WS_RS05140 or WS_RS05135 or WS_RS05125.

Carbon fixation pathways in prokaryotes
- Fumarate + FADH2 -> FAD + Succinate + H+ in the cytosol. Succinate:(acceptor) oxidoreductase (EC 1.3.99.1), encoded by WS_RS03985 and WS_RS09030 and WS_RS06675 and WS_RS03990 and WS_RS09025.

Channel-type facilitator
- H+ [extracellular space] + K+ [cytosol] <-> H+ [cytosol] + K+ [extracellular space]. potassium transport out via proton antiport (EC 2.A.37.-.-), encoded by WS_RS06580 or WS_RS06575.

Styrene degradation
- H2O + Acrylamide -> NH3 + Acrylate in the cytosol. AMID5 (EC 3.5.1.4), encoded by WS_RS07885 and WS_RS02065.

Nucleotide Metabolism
- AMP + Triphosphate <-> ADP + PPi in the cytosol. adenylate kinase (Inorganic triphosphate), encoded by WS_RS08390.

arsenic detoxification (mammals)
- Arsenite [cytosol] <-> Arsenite [extracellular space]. arsenite transporter via uniport, encoded by WS_RS03615.

superpathway of histidine, purine, and pyrimidine biosynthesis
- S-Dihydroorotate + Ubiquinone-8 -> Orotate + Ubiquinol-8 in the cytosol. (S)-dihydroorotate:quinone oxidoreductase (EC 1.3.3.1, 1.3.5.2), encoded by WS_RS10450.

Tryptophan metabolism
- H2O + Indole-3-acetamide -> NH3 + Indoleacetate in the cytosol. Indole-3-acetamide amidohydrolase (EC 3.5.1.4), encoded by WS_RS07885 and WS_RS02065.

sedoheptulose bisphosphate bypass
- ATP + Sedoheptulose7-phosphate <-> ADP + H+ + Sedoheptulose 1,7-bisphosphate in the cytosol. ATP:Sedoheptulose 7-phosphate 1-phosphotransferase (EC 2.7.1.11), encoded by WS_RS04945.

superpathway of purine nucleotides de novo biosynthesis II
- ATP + Formate + GAR -> ADP + Phosphate + H+ + N-Formyl-GAR in the cytosol. glycinamide ribonucleotide transformylase (EC 2.1.2.-), encoded by WS_RS07755.

Fatty acid activation
- ATP + CoA + octadecenoate -> PPi + AMP + Octadecenoyl-CoA in the cytosol. fatty-acid--CoA ligase (octadecenoate), encoded by WS_RS01175.

Benzoate degradation
- 2-Hydroxymuconate -> 4-Oxalocrotonate in the cytosol. 4-oxalocrotonate tautomerase (EC 5.3.2.-, 5.3.2.6), encoded by WS_RS06970.

Fatty acid synthesis
- 16 NADPH + 15 H+ + Acetoacetyl-ACP + 7 Malonyl-acyl-carrierprotein- -> 8 H2O + 16 NADP + 7 CO2 + 7 ACP + Octadecanoyl-ACP in the cytosol. Fatty acid biosynthesis (n-C18:0), no gene assigned.

L-isoleucine degradation I
- NAD + CoA + 3MOP -> NADH + CO2 + 2-Methylbutyryl-CoA in the cytosol. (S)-3-methyl-2-oxopentanoate:NAD+ 2-oxidoreductase (CoA-methylbutanoylating) (EC 1.2.1.-, 1.2.1.25), no gene assigned.

L-lysine biosynthesis I
- Pyruvate + L-Aspartate4-semialdehyde -> 2 H2O + H+ + Dihydrodipicolinate in the cytosol. L-Aspartate-4-semialdehyde hydro-lyase (adding pyruvate and cyclizing) (EC 4.2.1.52), no gene assigned.

Glycerolipid metabolism
- ATP + Glycerol -> ADP + H+ + Glycerol-3-phosphate in the cytosol. ATP:glycerol 3-phosphotransferase (EC 2.7.1.30), no gene assigned.

Threonine and Lysine Metabolism
- NADPH + NH3 + 2 H+ + tetrahydrodipicolinate -> NADP + meso-2,6-Diaminopimelate in the cytosol. diaminopimelate dehydrogenase, no gene assigned.

Valine, leucine, and isoleucine metabolism
- NAD + 2-Isopropylmalate -> NADH + CO2 + 4MOP in the cytosol. 3-isopropylmalate dehydrogenase, no gene assigned.

L-leucine degradation I
- NAD + CoA + 4MOP -> NADH + CO2 + Isovaleryl-CoA in the cytosol. 4-methyl-2-oxopentanoate:NAD+ oxidoreductase (CoA-mehtylpropanoylating) (EC 1.2.1.25), no gene assigned.

Alanine and Aspartate Metabolism
- NH3 + Pyruvate + FADH2 -> H2O + FAD + H+ + D-Alanine in the cytosol. D-Amino acid dehydrogenase (EC 1.4.99.1), no gene assigned.

Teichoic acid biosynthesis
- Isopentenyldiphosphate + all-trans-Hexaprenyl diphosphate -> PPi + H+ + all-trans-Heptaprenyl diphosphate in the cytosol. trans-hexaprenyltranstransferase (EC 2.5.1.-, 2.5.1.30), no gene assigned.

superpathway of (Kdo)2-lipid A biosynthesis
- D-Ribulose5-phosphate -> D-Arabinose5-phosphate in the cytosol. D-arabinose-5-phosphate aldose-ketose-isomerase (EC 5.3.1.13), no gene assigned.

Toluene degradation
- H2O + NADP + p-Hydroxybenzaldehyde -> NADPH + 2 H+ + 4-Hydroxybenzoate in the cytosol. 4-Hydroxybenzaldehyde:NADP+ oxidoreductase (EC 1.2.1.7), no gene assigned.